HB (cumbof/muODE): CMP phosphorylation
Organism: an organism or community that the file does not name
3 reactions and 1 gene.

1. ATP:UMP phosphotransferase, EC 2.7.4.22, 2.7.4.14
   H+ + ATP + UMP ⇌ ADP + UDP  (cytosol)
   Genes: DS996846_1_147

2. ATP:CMP phosphotransferase, EC 2.7.4.22, 2.7.4.14
   H+ + ATP + CMP → ADP + CDP  (cytosol)
   Genes: DS996846_1_147

3. ATP:dCMP phosphotransferase, EC 2.7.4.22, 2.7.4.14
   H+ + ATP + dCMP ⇌ ADP + dCDP  (cytosol)
   Genes: DS996846_1_147